Cardiolipin Biosynthesis CL(18:1(9Z)/22:5(7Z,10Z,13Z,16Z,19Z)/22:5(4Z,7Z,10Z,13Z,16Z)/18:1(9Z)) (SMP0094687, PW095708)

Organism: Rattus norvegicus
Category: Metabolic

Reactions
1. NADH + Dihydroxyacetone phosphate + Hydrogen Ion => NAD + Glycerol 3-phosphate; catalyst: Glycerol-3-phosphate dehydrogenase [NAD(+)], cytoplasmic (Gpd1l)
2. Oleoyl-CoA + Glycerol 3-phosphate => Coenzyme A + LPA(18:1(9Z)/0:0); catalyst: Glycerol-3-phosphate acyltransferase 2, mitochondrial (Gpat2)
3. Clupanodonoyl-CoA + LPA(18:1(9Z)/0:0) => Coenzyme A + PA(18:1(9Z)/22:5(7Z,10Z,13Z,16Z,19Z)); catalyst: 1-acylglycerol-3-phosphate O-acyltransferase 1
4. Transport: PA(18:1(9Z)/22:5(7Z,10Z,13Z,16Z,19Z)) [Mitochondrial Outer Membrane] => PA(18:1(9Z)/22:5(7Z,10Z,13Z,16Z,19Z)) [Mitochondrial Inner Membrane]
5. Cytidine triphosphate + PA(18:1(9Z)/22:5(7Z,10Z,13Z,16Z,19Z)) => CDP-DG(18:1(9Z)/22:5(7Z,10Z,13Z,16Z,19Z)) + Pyrophosphate; catalyst: Phosphatidate cytidylyltransferase (Cds2); EC 2.7.7.41
6. CDP-DG(18:1(9Z)/22:5(7Z,10Z,13Z,16Z,19Z)) + Glycerol 3-phosphate => Cytidine monophosphate + PGP(18:1(9Z)/22:5(7Z,10Z,13Z,16Z,19Z)); catalyst: CDP-diacylglycerol--glycerol-3-phosphate 3-phosphatidyltransferase (Pgs1); EC 2.7.8.5
7. Water + PGP(18:1(9Z)/22:5(7Z,10Z,13Z,16Z,19Z)) => PG(18:1(9Z)/22:5(7Z,10Z,13Z,16Z,19Z)) + Phosphate; catalyst: Phosphatidylglycerophosphatase and protein-tyrosine phosphatase 1 (Ptpmt1)
8. CDP-DG(22:5(4Z,7Z,10Z,13Z,16Z)/18:1(9Z)) + PG(18:1(9Z)/22:5(7Z,10Z,13Z,16Z,19Z)) => Cytidine monophosphate + CL(18:1(9Z)/22:5(7Z,10Z,13Z,16Z,19Z)/22:5(4Z,7Z,10Z,13Z,16Z)/18:1(9Z)); catalyst: Cardiolipin synthase (CMP-forming) (Crls1)

Linked pathways
Glycolysis via Dihydroxyacetone phosphate

Proteins
Phosphatidate cytidylyltransferase (Cds2, G3V8W2); Phosphatidylglycerophosphatase and protein-tyrosine phosphatase 1 (Ptpmt1, G3V7B6); CDP-diacylglycerol--glycerol-3-phosphate 3-phosphatidyltransferase (Pgs1, D4A5W8); Cardiolipin synthase (CMP-forming) (Crls1, Q5U2V5); Glycerol-3-phosphate dehydrogenase [NAD(+)] (Gpd1l, D3ZAP9); Glycerol-3-phosphate acyltransferase 2, mitochondrial (Gpat2, D3ZI76); 1-acylglycerol-3-phosphate O-acyltransferase 1

Metabolites
CDP-DG(18:1(9Z)/22:5(7Z,10Z,13Z,16Z,19Z)); CDP-DG(22:5(4Z,7Z,10Z,13Z,16Z)/18:1(9Z)); CL(18:1(9Z)/22:5(7Z,10Z,13Z,16Z,19Z)/22:5(4Z,7Z,10Z,13Z,16Z)/18:1(9Z)); Clupanodonoyl-CoA; Coenzyme A; Cytidine monophosphate; Cytidine triphosphate; Dihydroxyacetone phosphate; Glycerol 3-phosphate; Hydrogen Ion; LPA(18:1(9Z)/0:0); NAD; NADH; Oleoyl-CoA; PA(18:1(9Z)/22:5(7Z,10Z,13Z,16Z,19Z)); PG(18:1(9Z)/22:5(7Z,10Z,13Z,16Z,19Z)); PGP(18:1(9Z)/22:5(7Z,10Z,13Z,16Z,19Z)); Phosphate; Pyrophosphate; Water

Summary
Cardiolipin (CL) is an important component of the inner mitochondrial membrane where it constitutes about 20% of the total lipid composition. It is essential for the optimal function of numerous enzymes that are involved in mitochondrial energy metabolism (Wikipedia). Cardiolipin biosynthesis occurs mainly in the mitochondria, but there also exists an alternative synthesis route for CDP-diacylglycerol that takes place in the endoplasmic reticulum. This second route may supplement this pathway. All membrane-localized enzymes are coloured dark green in the image. First, dihydroxyacetone phosphate (or glycerone phosphate) from glycolysis is used by the cytosolic enzyme glycerol-3-phosphate dehydrogenase [NAD(+)] to synthesize sn-glycerol 3-phosphate. Second, the mitochondrial outer membrane enzyme glycerol-3-phosphate acyltransferase esterifies an acyl-group to the sn-1 position of sn-glycerol 3-phosphate to form 1-acyl-sn-glycerol 3-phosphate (lysophosphatidic acid or LPA). Third, the enzyme 1-acyl-sn-glycerol-3-phosphate acyltransferase converts LPA into phosphatidic acid (PA or 1,2-diacyl-sn-glycerol 3-phosphate) by esterifying an acyl-group to the sn-2 position of the glycerol backbone. PA is then transferred to the inner mitochondrial membrane to continue cardiolipin synthesis. Fourth, magnesium-dependent phosphatidate cytidylyltransferase catalyzes the conversion of PA into CDP-diacylglycerol. Fifth, CDP-diacylglycerol--glycerol-3-phosphate 3-phosphatidyltransferase synthesizes phosphatidylglycerophosphate (PGP). Sixth, phosphatidylglycerophosphatase and protein-tyrosine phosphatase dephosphorylates PGP to form phosphatidylglycerol (PG). Last, cardiolipin synthase catalyzes the synthesis of cardiolipin by transferring a phosphatidyl group from a second CDP-diacylglycerol to PG. It requires a divalent metal cation cofactor.